# Biosynthesis of amino acids - Microbacterium oxydans
KEGG pathway moy01230
Organism: Microbacterium oxydans (Prokaryotes > Bacteria > Actinomycetota > Microbacterium)
Genes are placed on KEGG's reference pathway by orthology. The organism may not use every step.
Class: Pathway map

This map presents a modular architecture of the biosynthesis pathways of twenty amino acids, which may be viewed as consisting of the core part and its extensions. The core part is the KEGG module for conversion of three-carbon compounds from glyceraldehyde-3P to pyruvate, together with the pathways around serine and glycine. This KEGG module is the most conserved one in the KEGG MODULE database and is found in almost all the completely sequenced genomes. The extensions are the pathways containing the reaction modules RM001, RM033, RM032, and RM002 for biosynthesis of branched-chain amino acids (left) and basic amino acids (bottom), and the pathways for biosynthesis of histidine and aromatic amino acids (top right). It is interesting to note that the so-called essential amino acids that cannot be synthesized in human and other organisms generally appear in these extensions. Furthermore, the bottom extension of basic amino acids appears to be most divergent containing multiple pathways for lysine biosynthesis and multiple gene sets for arginine biosynthesis.

Valine/isoleucine biosynthesis, pyruvate => valine / 2-oxobutanoate => isoleucine (module M00019, complete in this genome)
1. Pyruvate => (S)-2-Acetolactate. (S)-2-Acetolactate + CO2 <=> 2 Pyruvate (R00226, EC 2.2.1.6). Catalysed by acetolactate synthase I/II/III large subunit: ilvB (CVS54_01119), ilvB1 (CVS54_02100); acetolactate synthase I/III small subunit: ilvH (CVS54_02099).
2. (S)-2-Acetolactate <=> 3-Hydroxy-3-methyl-2-oxobutanoic acid (R05071, EC 1.1.1.86). Catalysed by ketol-acid reductoisomerase: ilvC (CVS54_02098).
3. 3-Hydroxy-3-methyl-2-oxobutanoic acid => (R)-2,3-Dihydroxy-3-methylbutanoate. (R)-2,3-Dihydroxy-3-methylbutanoate + NADP+ <=> 3-Hydroxy-3-methyl-2-oxobutanoic acid + NADPH + H+ (R04440, EC 1.1.1.86). Catalysed by ketol-acid reductoisomerase: ilvC.
Alternative to steps 2-3: (S)-2-Acetolactate => (R)-2,3-Dihydroxy-3-methylbutanoate. (R)-2,3-Dihydroxy-3-methylbutanoate + NADP+ <=> (S)-2-Acetolactate + NADPH + H+ (R04439, EC 1.1.1.86). Catalysed by ketol-acid reductoisomerase: ilvC.
4. (R)-2,3-Dihydroxy-3-methylbutanoate => 3-Methyl-2-oxobutanoic acid. (R)-2,3-Dihydroxy-3-methylbutanoate <=> 3-Methyl-2-oxobutanoic acid + H2O (R04441, EC 4.2.1.9). Catalysed by dihydroxy-acid dehydratase: ilvD (CVS54_02101).
5. 3-Methyl-2-oxobutanoic acid <=> L-Valine. L-Valine + 2-Oxoglutarate <=> 3-Methyl-2-oxobutanoic acid + L-Glutamate (R01214, EC 2.6.1.42). Catalysed by branched-chain amino acid aminotransferase: ilvE (CVS54_02080).
6. New starting compound: 2-Oxobutanoate => (S)-2-Aceto-2-hydroxybutanoate. Pyruvate + 2-Oxobutanoate <=> (S)-2-Aceto-2-hydroxybutanoate + CO2 (R08648, EC 2.2.1.6). Catalysed by acetolactate synthase I/II/III large subunit: ilvB, ilvB1; acetolactate synthase I/III small subunit: ilvH.
7. (S)-2-Aceto-2-hydroxybutanoate <=> (R)-3-Hydroxy-3-methyl-2-oxopentanoate (R05069, EC 1.1.1.86). Catalysed by ketol-acid reductoisomerase: ilvC.
8. (R)-3-Hydroxy-3-methyl-2-oxopentanoate => (R)-2,3-Dihydroxy-3-methylpentanoate. (R)-2,3-Dihydroxy-3-methylpentanoate + NADP+ <=> (R)-3-Hydroxy-3-methyl-2-oxopentanoate + NADPH + H+ (R05068, EC 1.1.1.86). Catalysed by ketol-acid reductoisomerase: ilvC.
9. (R)-2,3-Dihydroxy-3-methylpentanoate => (S)-3-Methyl-2-oxopentanoic acid. (R)-2,3-Dihydroxy-3-methylpentanoate <=> (S)-3-Methyl-2-oxopentanoic acid + H2O (R05070, EC 4.2.1.9). Catalysed by dihydroxy-acid dehydratase: ilvD.
10. (S)-3-Methyl-2-oxopentanoic acid <=> L-Isoleucine. L-Isoleucine + 2-Oxoglutarate <=> (S)-3-Methyl-2-oxopentanoic acid + L-Glutamate (R02199, EC 2.6.1.42). Catalysed by branched-chain amino acid aminotransferase: ilvE.

Lysine biosynthesis, succinyl-DAP pathway, aspartate => lysine (module M00016, complete in this genome)
1. L-Aspartate => 4-Phospho-L-aspartate. ATP + L-Aspartate <=> ADP + 4-Phospho-L-aspartate (R00480, EC 2.7.2.4). Catalysed by aspartate kinase: ask (CVS54_02878).
2. 4-Phospho-L-aspartate => L-Aspartate 4-semialdehyde. L-Aspartate 4-semialdehyde + Orthophosphate + NADP+ <=> 4-Phospho-L-aspartate + NADPH + H+ (R02291, EC 1.2.1.11). Catalysed by aspartate-semialdehyde dehydrogenase: asd (CVS54_02877).
3. L-Aspartate 4-semialdehyde => (2S,4S)-4-Hydroxy-2,3,4,5-tetrahydrodipicolinate. L-Aspartate 4-semialdehyde + Pyruvate <=> (2S,4S)-4-Hydroxy-2,3,4,5-tetrahydrodipicolinate + H2O (R10147, EC 4.3.3.7). Catalysed by 4-hydroxy-tetrahydrodipicolinate synthase: dapA_1 (CVS54_02135), dapA_2 (CVS54_03640).
4. (2S,4S)-4-Hydroxy-2,3,4,5-tetrahydrodipicolinate => 2,3,4,5-Tetrahydrodipicolinate. 2,3,4,5-Tetrahydrodipicolinate + NAD+ + H2O <=> (2S,4S)-4-Hydroxy-2,3,4,5-tetrahydrodipicolinate + NADH + H+ (R04198, EC 1.17.1.8). Catalysed by 4-hydroxy-tetrahydrodipicolinate reductase: dapB (CVS54_02145). Alternatively: 2,3,4,5-Tetrahydrodipicolinate + NADP+ + H2O <=> (2S,4S)-4-Hydroxy-2,3,4,5-tetrahydrodipicolinate + NADPH + H+ (R04199, EC 1.17.1.8). Catalysed by 4-hydroxy-tetrahydrodipicolinate reductase: dapB.
5. 2,3,4,5-Tetrahydrodipicolinate => N-Succinyl-2-L-amino-6-oxoheptanedioate. Succinyl-CoA + 2,3,4,5-Tetrahydrodipicolinate + H2O <=> CoA + N-Succinyl-2-L-amino-6-oxoheptanedioate (R04365, EC 2.3.1.117). Catalysed by 2,3,4,5-tetrahydropyridine-2,6-dicarboxylate N-succinyltransferase: dapD (CVS54_02457).
6. N-Succinyl-2-L-amino-6-oxoheptanedioate => N-Succinyl-LL-2,6-diaminoheptanedioate. N-Succinyl-LL-2,6-diaminoheptanedioate + 2-Oxoglutarate <=> N-Succinyl-2-L-amino-6-oxoheptanedioate + L-Glutamate (R04475, EC 2.6.1.17). Catalysed by acetylornithine/N-succinyldiaminopimelate aminotransferase: argD (CVS54_01344); N-succinyldiaminopimelate aminotransferase: dapC (CVS54_02425).
7. N-Succinyl-LL-2,6-diaminoheptanedioate => LL-2,6-Diaminoheptanedioate. N-Succinyl-LL-2,6-diaminoheptanedioate + H2O <=> Succinate + LL-2,6-Diaminoheptanedioate (R02734, EC 3.5.1.18). Catalysed by succinyl-diaminopimelate desuccinylase: dapE_3 (CVS54_02456).
8. LL-2,6-Diaminoheptanedioate <=> meso-2,6-Diaminoheptanedioate (R02735, EC 5.1.1.7). Catalysed by diaminopimelate epimerase: dapF (CVS54_02123).
9. meso-2,6-Diaminoheptanedioate => L-Lysine. meso-2,6-Diaminoheptanedioate <=> L-Lysine + CO2 (R00451, EC 4.1.1.20). Catalysed by diaminopimelate decarboxylase: lysA (CVS54_02250).

Methionine biosynthesis, aspartate => homoserine => methionine (module M00017, complete in this genome)
1. L-Aspartate => 4-Phospho-L-aspartate. Reaction R00480 (ask), as in step 1 of module M00016.
2. 4-Phospho-L-aspartate => L-Aspartate 4-semialdehyde. Reaction R02291 (asd), as in step 2 of module M00016.
3. L-Aspartate 4-semialdehyde => L-Homoserine. L-Homoserine + NAD+ <=> L-Aspartate 4-semialdehyde + NADH + H+ (R01773, EC 1.1.1.3). Catalysed by homoserine dehydrogenase: hom (CVS54_02249). Alternatively: L-Homoserine + NADP+ <=> L-Aspartate 4-semialdehyde + NADPH + H+ (R01775, EC 1.1.1.3). Catalysed by homoserine dehydrogenase: hom.
4. L-Homoserine => O-Succinyl-L-homoserine. Succinyl-CoA + L-Homoserine <=> CoA + O-Succinyl-L-homoserine (R01777, EC 2.3.1.46). Catalysed by homoserine O-acetyltransferase/O-succinyltransferase: metX (CVS54_02299).
5. O-Succinyl-L-homoserine => L-Cystathionine. O-Succinyl-L-homoserine + L-Cysteine <=> L-Cystathionine + Succinate (R03260, EC 2.5.1.48). Catalysed by cystathionine gamma-synthase: metB (CVS54_02912).
6. From the product of step 3: L-Homoserine => O-Phospho-L-homoserine. ATP + L-Homoserine <=> ADP + O-Phospho-L-homoserine (R01771, EC 2.7.1.39). Catalysed by homoserine kinase: thrB (CVS54_02248).
7. O-Phospho-L-homoserine => L-Cystathionine. Reaction R13363. No gene is listed for this step.
8. L-Cystathionine => L-Homocysteine. L-Cystathionine + H2O <=> L-Homocysteine + Ammonia + Pyruvate (R01286, EC 4.4.1.13). Catalysed by cysteine-S-conjugate beta-lyase: CVS54_00265, CVS54_01693.
9. L-Homocysteine => L-Methionine. 5-Methyltetrahydropteroyltri-L-glutamate + L-Homocysteine <=> Tetrahydropteroyltri-L-glutamate + L-Methionine (R04405, EC 2.1.1.14). Catalysed by 5-methyltetrahydropteroyltriglutamate--homocysteine methyltransferase: xecA1 (CVS54_03222).

Histidine biosynthesis, PRPP => histidine (module M00026, complete in this genome)
1. 5-Phospho-alpha-D-ribose 1-diphosphate => 1-(5-Phospho-D-ribosyl)-ATP. 1-(5-Phospho-D-ribosyl)-ATP + Diphosphate <=> ATP + 5-Phospho-alpha-D-ribose 1-diphosphate (R01071, EC 2.4.2.17). Catalysed by ATP phosphoribosyltransferase: hisG (CVS54_01874).
2. 1-(5-Phospho-D-ribosyl)-ATP => Phosphoribosyl-AMP. 1-(5-Phospho-D-ribosyl)-ATP + H2O <=> Phosphoribosyl-AMP + Diphosphate (R04035, EC 3.6.1.31). Catalysed by phosphoribosyl-ATP pyrophosphohydrolase: hisE (CVS54_01873).
3. Phosphoribosyl-AMP => 5-(5-Phospho-D-ribosylaminoformimino)-1-(5-phosphoribosyl)-imidazole-4-carboxamide. Phosphoribosyl-AMP + H2O <=> 5-(5-Phospho-D-ribosylaminoformimino)-1-(5-phosphoribosyl)-imidazole-4-carboxamide (R04037, EC 3.5.4.19). Catalysed by phosphoribosyl-AMP cyclohydrolase: hisI (CVS54_01876).
4. 5-(5-Phospho-D-ribosylaminoformimino)-1-(5-phosphoribosyl)-imidazole-4-carboxamide <=> N-(5'-Phospho-D-1'-ribulosylformimino)-5-amino-1-(5''-phospho-D-ribosyl)-4-imidazolecarboxamide (R04640, EC 5.3.1.16). Catalysed by phosphoribosyl isomerase A: hisA (CVS54_01318).
5. N-(5'-Phospho-D-1'-ribulosylformimino)-5-amino-1-(5''-phospho-D-ribosyl)-4-imidazolecarboxamide => D-erythro-1-(Imidazol-4-yl)glycerol 3-phosphate. N-(5'-Phospho-D-1'-ribulosylformimino)-5-amino-1-(5''-phospho-D-ribosyl)-4-imidazolecarboxamide + L-Glutamine <=> D-erythro-1-(Imidazol-4-yl)glycerol 3-phosphate + 1-(5'-Phosphoribosyl)-5-amino-4-imidazolecarboxamide + L-Glutamate (R04558, EC 4.3.2.10). Catalysed by imidazole glycerol-phosphate synthase subunit HisF: hisF (CVS54_01875); imidazole glycerol-phosphate synthase subunit HisH: hisH (CVS54_01317).
6. D-erythro-1-(Imidazol-4-yl)glycerol 3-phosphate => 3-(Imidazol-4-yl)-2-oxopropyl phosphate. D-erythro-1-(Imidazol-4-yl)glycerol 3-phosphate <=> 3-(Imidazol-4-yl)-2-oxopropyl phosphate + H2O (R03457, EC 4.2.1.19). Catalysed by imidazoleglycerol-phosphate dehydratase: hisB (CVS54_01316).
7. 3-(Imidazol-4-yl)-2-oxopropyl phosphate => L-Histidinol phosphate. L-Histidinol phosphate + 2-Oxoglutarate <=> 3-(Imidazol-4-yl)-2-oxopropyl phosphate + L-Glutamate (R03243, EC 2.6.1.9). Catalysed by histidinol-phosphate aminotransferase: hisC_1 (CVS54_01315), pat_1 (CVS54_02667), pat_2 (CVS54_03593).
8. L-Histidinol phosphate => L-Histidinol. L-Histidinol phosphate + H2O <=> L-Histidinol + Orthophosphate (R03013, EC 3.1.3.15). Catalysed by histidinol-phosphatase: hisN (CVS54_02115).
9. L-Histidinol => L-Histidinal. L-Histidinol + NAD+ <=> L-Histidinal + NADH + H+ (R03012, EC 1.1.1.23). Catalysed by histidinol dehydrogenase: hisD (CVS54_01505).
10. L-Histidinal => L-Histidine. L-Histidinal + H2O + NAD+ <=> L-Histidine + NADH + H+ (R01163, EC 1.1.1.23). Catalysed by histidinol dehydrogenase: hisD.

Shikimate pathway, phosphoenolpyruvate + erythrose-4P => chorismate (module M00022, complete in this genome)
1. Phosphoenolpyruvate + D-Erythrose 4-phosphate => 2-Dehydro-3-deoxy-D-arabino-heptonate 7-phosphate. Phosphoenolpyruvate + D-Erythrose 4-phosphate + H2O <=> 2-Dehydro-3-deoxy-D-arabino-heptonate 7-phosphate + Orthophosphate (R01826, EC 2.5.1.54). Catalysed by 3-deoxy-7-phosphoheptulonate synthase: aroH (CVS54_01473).
2. 2-Dehydro-3-deoxy-D-arabino-heptonate 7-phosphate => 3-Dehydroquinate. 2-Dehydro-3-deoxy-D-arabino-heptonate 7-phosphate <=> 3-Dehydroquinate + Orthophosphate (R03083, EC 4.2.3.4). Catalysed by 3-dehydroquinate synthase: aroB (CVS54_01853).
3. 3-Dehydroquinate => 3-Dehydroshikimate. 3-Dehydroquinate <=> 3-Dehydroshikimate + H2O (R03084, EC 4.2.1.10). Catalysed by 3-dehydroquinate dehydratase II: aroQ (CVS54_01854).
4. 3-Dehydroshikimate => Shikimate. Shikimate + NADP+ <=> 3-Dehydroshikimate + NADPH + H+ (R02413, EC 1.1.1.25). Catalysed by shikimate dehydrogenase: CVS54_00066.
5. Shikimate => Shikimate 3-phosphate. ATP + Shikimate <=> ADP + Shikimate 3-phosphate (R02412, EC 2.7.1.71). Catalysed by shikimate kinase: aroK (CVS54_01852).
6. Shikimate 3-phosphate => 5-O-(1-Carboxyvinyl)-3-phosphoshikimate. Phosphoenolpyruvate + Shikimate 3-phosphate <=> Orthophosphate + 5-O-(1-Carboxyvinyl)-3-phosphoshikimate (R03460, EC 2.5.1.19). Catalysed by 3-phosphoshikimate 1-carboxyvinyltransferase: aroA (CVS54_02314).
7. 5-O-(1-Carboxyvinyl)-3-phosphoshikimate => Chorismate. 5-O-(1-Carboxyvinyl)-3-phosphoshikimate <=> Chorismate + Orthophosphate (R01714, EC 4.2.3.5). Catalysed by chorismate synthase: aroC (CVS54_01851).

Glycolysis, core module involving three-carbon compounds (module M00002, complete in this genome)
1. Glycerone phosphate <=> D-Glyceraldehyde 3-phosphate. D-Glyceraldehyde 3-phosphate <=> Glycerone phosphate (R01015, EC 5.3.1.1). Catalysed by triosephosphate isomerase (TIM): tpiA (CVS54_01553).
2. D-Glyceraldehyde 3-phosphate <=> 3-Phospho-D-glyceroyl phosphate. D-Glyceraldehyde 3-phosphate + Orthophosphate + NAD+ <=> 3-Phospho-D-glyceroyl phosphate + NADH + H+ (R01061, EC 1.2.1.12, 1.2.1.59). Catalysed by glyceraldehyde 3-phosphate dehydrogenase (phosphorylating): gap2_1 (CVS54_00051), gap (CVS54_01551), gap2_2 (CVS54_02600), gap2_3 (CVS54_03159); glyceraldehyde-3-phosphate dehydrogenase (NAD(P)+) (phosphorylating): CVS54_03751. Alternatively: D-Glyceraldehyde 3-phosphate + Orthophosphate + NADP+ <=> 3-Phospho-D-glyceroyl phosphate + NADPH + H+ (R01063, EC 1.2.1.59). Catalysed by glyceraldehyde-3-phosphate dehydrogenase (NAD(P)+) (phosphorylating): CVS54_03751.
3. 3-Phospho-D-glyceroyl phosphate <=> 3-Phospho-D-glycerate. ATP + 3-Phospho-D-glycerate <=> ADP + 3-Phospho-D-glyceroyl phosphate (R01512, EC 2.7.2.3). Catalysed by phosphoglycerate kinase: pgk (CVS54_01552).
4. 3-Phospho-D-glycerate <=> 2-Phospho-D-glycerate. 2-Phospho-D-glycerate <=> 3-Phospho-D-glycerate (R01518, EC 5.4.2.11). Catalysed by 2,3-bisphosphoglycerate-dependent phosphoglycerate mutase: gpmA_2 (CVS54_02812); 2,3-bisphosphoglycerate-dependent phosphoglycerate mutase: pspA_2 (CVS54_02013).
5. 2-Phospho-D-glycerate <=> Phosphoenolpyruvate. 2-Phospho-D-glycerate <=> Phosphoenolpyruvate + H2O (R00658, EC 4.2.1.11). Catalysed by enolase 1/2/3: eno (CVS54_02547).
6. Phosphoenolpyruvate => Pyruvate. ATP + Pyruvate <=> ADP + Phosphoenolpyruvate (R00200, EC 2.7.1.40). Catalysed by pyruvate kinase: pyk (CVS54_01885).

Ornithine biosynthesis, glutamate => ornithine (module M00028, complete in this genome)
1. L-Glutamate => N-Acetyl-L-glutamate. Acetyl-CoA + L-Glutamate <=> CoA + N-Acetyl-L-glutamate (R00259, EC 2.3.1.1). Catalysed by amino-acid N-acetyltransferase: argA (CVS54_03241); glutamate N-acetyltransferase / amino-acid N-acetyltransferase: argJ (CVS54_01342).
2. N-Acetyl-L-glutamate => N-Acetyl-L-glutamate 5-phosphate. ATP + N-Acetyl-L-glutamate <=> ADP + N-Acetyl-L-glutamate 5-phosphate (R02649, EC 2.7.2.8). Catalysed by acetylglutamate kinase: argB (CVS54_01343).
3. N-Acetyl-L-glutamate 5-phosphate => N-Acetyl-L-glutamate 5-semialdehyde. N-Acetyl-L-glutamate 5-semialdehyde + Orthophosphate + NADP+ <=> N-Acetyl-L-glutamate 5-phosphate + NADPH + H+ (R03443, EC 1.2.1.38). Catalysed by N-acetyl-gamma-glutamyl-phosphate reductase: argC (CVS54_01341).
4. N-Acetyl-L-glutamate 5-semialdehyde => N-Acetylornithine. N-Acetylornithine + 2-Oxoglutarate <=> N-Acetyl-L-glutamate 5-semialdehyde + L-Glutamate (R02283, EC 2.6.1.11). Catalysed by acetylornithine/N-succinyldiaminopimelate aminotransferase: argD.
5. N-Acetylornithine => L-Ornithine. N-Acetylornithine + L-Glutamate <=> L-Ornithine + N-Acetyl-L-glutamate (R02282, EC 2.3.1.35). Catalysed by glutamate N-acetyltransferase / amino-acid N-acetyltransferase: argJ.

Pentose phosphate pathway, non-oxidative phase, fructose-6P => ribose-5P (module M00007, complete in this genome)
1. D-Fructose 6-phosphate + D-Glyceraldehyde 3-phosphate <=> D-Erythrose 4-phosphate + D-Xylulose 5-phosphate (R01067, EC 2.2.1.1). Catalysed by transketolase: tkt (CVS54_01684).
2. D-Erythrose 4-phosphate + D-Fructose 6-phosphate <=> Sedoheptulose 7-phosphate + D-Glyceraldehyde 3-phosphate. Sedoheptulose 7-phosphate + D-Glyceraldehyde 3-phosphate <=> D-Erythrose 4-phosphate + D-Fructose 6-phosphate (R08575, EC 2.2.1.2). Catalysed by transaldolase: tal_1 (CVS54_01683), tal_2 (CVS54_03338).
3. Sedoheptulose 7-phosphate + D-Glyceraldehyde 3-phosphate <=> D-Ribose 5-phosphate + D-Xylulose 5-phosphate (R01641, EC 2.2.1.1). Catalysed by transketolase: tkt.
4. D-Xylulose 5-phosphate <=> D-Ribulose 5-phosphate. D-Ribulose 5-phosphate <=> D-Xylulose 5-phosphate (R01529, EC 5.1.3.1). Catalysed by ribulose-phosphate 3-epimerase: rpe (CVS54_01872).
5. D-Ribulose 5-phosphate <=> D-Ribose 5-phosphate. D-Ribose 5-phosphate <=> D-Ribulose 5-phosphate (R01056, EC 5.3.1.6). Catalysed by ribose 5-phosphate isomerase B: rpiB (CVS54_01954).

Serine biosynthesis, glycerate-3P => serine (module M00020, complete in this genome)
1. 3-Phospho-D-glycerate <=> 3-Phosphonooxypyruvate. 3-Phospho-D-glycerate + NAD+ <=> 3-Phosphonooxypyruvate + NADH + H+ (R01513, EC 1.1.1.95). Catalysed by D-3-phosphoglycerate dehydrogenase / 2-oxoglutarate reductase: serA_2 (CVS54_00245), serA_3 (CVS54_02084), CVS54_03321.
2. 3-Phosphonooxypyruvate <=> O-Phospho-L-serine. O-Phospho-L-serine + 2-Oxoglutarate <=> 3-Phosphonooxypyruvate + L-Glutamate (R04173, EC 2.6.1.52). Catalysed by phosphoserine aminotransferase: serC (CVS54_02769).
3. O-Phospho-L-serine => L-Serine. O-Phospho-L-serine + H2O <=> L-Serine + Orthophosphate (R00582, EC 3.1.3.3). Catalysed by phosphoserine phosphatase: serB (CVS54_01711).

Citrate cycle, first carbon oxidation, oxaloacetate => 2-oxoglutarate (module M00010, complete in this genome)
1. Oxaloacetate + Acetyl-CoA => Citrate. Citrate + CoA <=> Acetyl-CoA + H2O + Oxaloacetate (R00351, EC 2.3.3.1, 2.3.3.5). Catalysed by citrate synthase: gltA2 (CVS54_02459); 2-methylcitrate synthase: gltA (CVS54_03311).
2. Citrate => Isocitrate. Citrate <=> cis-Aconitate + H2O (R01325, EC 4.2.1.3). Catalysed by aconitate hydratase: acnA (CVS54_01783). Then: Isocitrate <=> cis-Aconitate + H2O (R01900, EC 4.2.1.3). Catalysed by aconitate hydratase: acnA. Alternatively: Citrate <=> Isocitrate (R01324, EC 4.2.1.3). Catalysed by aconitate hydratase: acnA.
3. Isocitrate => 2-Oxoglutarate. Isocitrate + NADP+ <=> Oxalosuccinate + NADPH + H+ (R01899, EC 1.1.1.42). Catalysed by isocitrate dehydrogenase: icd (CVS54_01084). Then: Oxalosuccinate <=> 2-Oxoglutarate + CO2 (R00268, EC 1.1.1.42). Catalysed by isocitrate dehydrogenase: icd. Alternatively: Isocitrate + NADP+ <=> 2-Oxoglutarate + CO2 + NADPH + H+ (R00267, EC 1.1.1.42). Catalysed by isocitrate dehydrogenase: icd.

Proline biosynthesis, glutamate => proline (module M00015, complete in this genome)
1. L-Glutamate => L-Glutamyl 5-phosphate. ATP + L-Glutamate <=> ADP + L-Glutamyl 5-phosphate (R00239, EC 2.7.2.11). Catalysed by glutamate 5-kinase: proB (CVS54_01593).
2. L-Glutamyl 5-phosphate => L-Glutamate 5-semialdehyde. L-Glutamate 5-semialdehyde + Orthophosphate + NADP+ <=> L-Glutamyl 5-phosphate + NADPH + H+ (R03313, EC 1.2.1.41). Catalysed by glutamate-5-semialdehyde dehydrogenase: proA (CVS54_01594).
3. L-Glutamate 5-semialdehyde => (S)-1-Pyrroline-5-carboxylate. L-Glutamate 5-semialdehyde <=> (S)-1-Pyrroline-5-carboxylate + H2O (R03314). Non-enzymatic.
4. (S)-1-Pyrroline-5-carboxylate => L-Proline. L-Proline + NADP+ <=> (S)-1-Pyrroline-5-carboxylate + NADPH + H+ (R01251, EC 1.5.1.2). Catalysed by pyrroline-5-carboxylate reductase: proC_2 (CVS54_00865).

Arginine biosynthesis, ornithine => arginine (module M00844, complete in this genome)
1. Carbamoyl phosphate + L-Ornithine => L-Citrulline. Carbamoyl phosphate + L-Ornithine <=> Orthophosphate + L-Citrulline (R01398, EC 2.1.3.3). Catalysed by ornithine carbamoyltransferase: argF (CVS54_01345).
2. L-Citrulline + L-Aspartate => N-(L-Arginino)succinate. ATP + L-Citrulline + L-Aspartate <=> AMP + Diphosphate + N-(L-Arginino)succinate (R01954, EC 6.3.4.5). Catalysed by argininosuccinate synthase: argG (CVS54_00089).
3. N-(L-Arginino)succinate => L-Arginine + Fumarate. N-(L-Arginino)succinate <=> Fumarate + L-Arginine (R01086, EC 4.3.2.1). Catalysed by argininosuccinate lyase: argH (CVS54_01346).

Cysteine biosynthesis, serine => cysteine (module M00021, complete in this genome)
1. L-Serine => O-Acetyl-L-serine. L-Serine + Acetyl-CoA <=> O-Acetyl-L-serine + CoA (R00586, EC 2.3.1.30). Catalysed by serine O-acetyltransferase: cysE (CVS54_02241).
2. O-Acetyl-L-serine + Hydrogen sulfide => L-Cysteine. O-Acetyl-L-serine + Hydrogen sulfide <=> L-Cysteine + Acetate (R00897, EC 2.5.1.47). Catalysed by cysteine synthase: cysK1 (CVS54_02240), sbnA (CVS54_03342).

Tryptophan biosynthesis, chorismate => tryptophan (module M00023, partly present)
1. Chorismate => Anthranilate. Reaction R00985 or R00986. No gene is listed for this step.
2. Anthranilate => N-(5-Phospho-D-ribosyl)anthranilate. N-(5-Phospho-D-ribosyl)anthranilate + Diphosphate <=> Anthranilate + 5-Phospho-alpha-D-ribose 1-diphosphate (R01073, EC 2.4.2.18). Catalysed by anthranilate phosphoribosyltransferase: trpD (CVS54_01521).
3. N-(5-Phospho-D-ribosyl)anthranilate <=> 1-(2-Carboxyphenylamino)-1-deoxy-D-ribulose 5-phosphate (R03509, EC 5.3.1.24). Catalysed by phosphoribosyl isomerase A: hisA.
4. 1-(2-Carboxyphenylamino)-1-deoxy-D-ribulose 5-phosphate => Indoleglycerol phosphate. 1-(2-Carboxyphenylamino)-1-deoxy-D-ribulose 5-phosphate <=> Indoleglycerol phosphate + CO2 + H2O (R03508, EC 4.1.1.48). Catalysed by indole-3-glycerol phosphate synthase: trpC (CVS54_01879).
5. Indoleglycerol phosphate => L-Tryptophan. L-Serine + Indoleglycerol phosphate <=> L-Tryptophan + D-Glyceraldehyde 3-phosphate + H2O (R02722, EC 4.2.1.20). Catalysed by tryptophan synthase alpha chain: trpA (CVS54_01881); tryptophan synthase beta chain: trpB (CVS54_01880).

Phenylalanine biosynthesis, chorismate => phenylpyruvate => phenylalanine (module M00024, partly present)
1. Chorismate <=> Prephenate (R01715, EC 5.4.99.5). Catalysed by chorismate mutase: tyrA_1 (CVS54_00130).
2. Prephenate => Phenylpyruvate. Prephenate <=> Phenylpyruvate + H2O + CO2 (R01373, EC 4.2.1.51). Catalysed by prephenate dehydratase: pheA (CVS54_03252).
3. Phenylpyruvate => L-Phenylalanine. L-Phenylalanine + 2-Oxoglutarate <=> Phenylpyruvate + L-Glutamate (R00694, EC 2.6.1.1, 2.6.1.9). Catalysed by aspartate aminotransferase: CVS54_02967; histidinol-phosphate aminotransferase: hisC_1, pat_1, pat_2.

Tyrosine biosynthesis, chorismate => HPP => tyrosine (module M00025, partly present)
1. Chorismate => Prephenate. Reaction R01715 (tyrA_1), as in step 1 of module M00024.
2. Prephenate => 3-(4-Hydroxyphenyl)pyruvate. Prephenate + NAD+ <=> 3-(4-Hydroxyphenyl)pyruvate + CO2 + NADH + H+ (R01728, EC 1.3.1.12). Catalysed by prephenate dehydrogenase: tyrA_2 (CVS54_01393).
3. 3-(4-Hydroxyphenyl)pyruvate => L-Tyrosine. L-Tyrosine + 2-Oxoglutarate <=> 3-(4-Hydroxyphenyl)pyruvate + L-Glutamate (R00734, EC 2.6.1.1, 2.6.1.9). Catalysed by aspartate aminotransferase: CVS54_02967; histidinol-phosphate aminotransferase: hisC_1, pat_1, pat_2.

Isoleucine biosynthesis, pyruvate => 2-oxobutanoate (module M00535, partly present)
1. Pyruvate => (R)-2-Methylmalate. Reaction R07399. No gene is listed for this step.
2. (R)-2-Methylmalate => 2-Methylmaleate. (R)-2-Methylmalate <=> 2-Methylmaleate + H2O (R03896, EC 4.2.1.35). Catalysed by 3-isopropylmalate/(R)-2-methylmalate dehydratase large subunit: leuC (CVS54_02051); 3-isopropylmalate/(R)-2-methylmalate dehydratase small subunit: leuD (CVS54_02050).
3. 2-Methylmaleate => D-erythro-3-Methylmalate. 2-Methylmaleate + H2O <=> D-erythro-3-Methylmalate (R03898, EC 4.2.1.35). Catalysed by 3-isopropylmalate/(R)-2-methylmalate dehydratase large subunit: leuC; 3-isopropylmalate/(R)-2-methylmalate dehydratase small subunit: leuD.
4. D-erythro-3-Methylmalate => 2-Oxobutanoate. 2-Oxobutanoate + CO2 + NADH + H+ <=> D-erythro-3-Methylmalate + NAD+ (R00994, EC 1.1.1.85). Catalysed by 3-isopropylmalate dehydrogenase: leuB (CVS54_02081).

Formaldehyde assimilation, ribulose monophosphate pathway (module M00345, partly present)
1. D-Ribulose 5-phosphate + Formaldehyde <=> D-arabino-Hex-3-ulose 6-phosphate. Reaction R05338. No gene is listed for this step.
2. D-arabino-Hex-3-ulose 6-phosphate <=> D-Fructose 6-phosphate. Reaction R05339. No gene is listed for this step.
3. D-Fructose 6-phosphate <=> D-Fructose 1,6-bisphosphate. ATP + D-Fructose 6-phosphate <=> ADP + D-Fructose 1,6-bisphosphate (R00756, EC 2.7.1.11). Catalysed by ATP-dependent phosphofructokinase / diphosphate-dependent phosphofructokinase: pfp (CVS54_02188).
4. D-Fructose 1,6-bisphosphate <=> D-Glyceraldehyde 3-phosphate. D-Fructose 1,6-bisphosphate <=> Glycerone phosphate + D-Glyceraldehyde 3-phosphate (R01068, EC 4.1.2.13). Catalysed by fructose-bisphosphate aldolase, class II: fbaA (CVS54_00141), fba (CVS54_02516).

Further reactions
L-Threonine => 2-Oxobutanoate. L-Threonine <=> 2-Oxobutanoate + Ammonia (R00996, EC 4.3.1.19). Catalysed by threonine dehydratase: tdcB (CVS54_02533).
L-Methionine => S-Adenosyl-L-methionine. Orthophosphate + Diphosphate + S-Adenosyl-L-methionine <=> ATP + L-Methionine + H2O (R00177, EC 2.5.1.6). Catalysed by S-adenosylmethionine synthetase: metK (CVS54_01868).
S-Adenosyl-L-homocysteine => S-Ribosyl-L-homocysteine. S-Adenosyl-L-homocysteine + H2O <=> S-Ribosyl-L-homocysteine + Adenine (R00194, EC 3.2.2.9). Catalysed by adenosylhomocysteine nucleosidase: mtnN (CVS54_00858).
L-Arginine => L-Ornithine + Urea. L-Arginine + H2O <=> L-Ornithine + Urea (R00551, EC 3.5.3.1). Catalysed by arginase: rocF (CVS54_00819), dcsB (CVS54_01897), arg (CVS54_02283).
O-Phospho-L-homoserine => L-Threonine. O-Phospho-L-homoserine + H2O <=> L-Threonine + Orthophosphate (R01466, EC 4.2.3.1). Catalysed by threonine synthase: thrC (CVS54_00829).
L-Arogenate => L-Phenylalanine. L-Arogenate <=> L-Phenylalanine + H2O + CO2 (R00691, EC 4.2.1.51). Catalysed by prephenate dehydratase: pheA.
L-Serine + L-Homocysteine => L-Cystathionine. L-Serine + L-Homocysteine <=> L-Cystathionine + H2O (R01290, EC 4.2.1.22). Catalysed by cystathionine beta-synthase: cbs (CVS54_02913).
D-Ribose 5-phosphate => 5-Phospho-alpha-D-ribose 1-diphosphate. ATP + D-Ribose 5-phosphate <=> AMP + 5-Phospho-alpha-D-ribose 1-diphosphate (R01049, EC 2.7.6.1). Catalysed by ribose-phosphate pyrophosphokinase: prs (CVS54_01187).
Pyruvate => Oxaloacetate. ATP + Pyruvate + HCO3- <=> ADP + Orthophosphate + Oxaloacetate (R00344, EC 6.4.1.1). Catalysed by pyruvate carboxylase: accA1_1 (CVS54_01468).
3-Methyl-2-oxobutanoic acid => alpha-Isopropylmalate. alpha-Isopropylmalate + CoA <=> Acetyl-CoA + 3-Methyl-2-oxobutanoic acid + H2O (R01213, EC 2.3.3.13). Catalysed by 2-isopropylmalate synthase: leuA_1 (CVS54_01442), leuA_2 (CVS54_01659).
alpha-Isopropylmalate => (2R,3S)-3-Isopropylmalate. (2R,3S)-3-Isopropylmalate <=> alpha-Isopropylmalate (R10170, EC 4.2.1.33). Catalysed by 3-isopropylmalate/(R)-2-methylmalate dehydratase large subunit: leuC; 3-isopropylmalate/(R)-2-methylmalate dehydratase small subunit: leuD.
(2R,3S)-3-Isopropylmalate => 4-Methyl-2-oxopentanoate. (2R,3S)-3-Isopropylmalate + NAD+ <=> 4-Methyl-2-oxopentanoate + CO2 + NADH + H+ (R10052, EC 1.1.1.85). Catalysed by 3-isopropylmalate dehydrogenase: leuB.
L-Aspartate <=> Oxaloacetate. L-Aspartate + 2-Oxoglutarate <=> Oxaloacetate + L-Glutamate (R00355, EC 2.6.1.1). Catalysed by aspartate aminotransferase: CVS54_02967.
L-Glutamate => L-Glutamine. ATP + L-Glutamate + Ammonia <=> ADP + Orthophosphate + L-Glutamine (R00253, EC 6.3.1.2). Catalysed by glutamine synthetase: glnA_1 (CVS54_01753), glnA_2 (CVS54_01758), ipuC (CVS54_02737).
L-Glutamine => L-Glutamate. 2 L-Glutamate + NADP+ <=> L-Glutamine + 2-Oxoglutarate + NADPH + H+ (R00114, EC 1.4.1.13). Catalysed by glutamate synthase (NADPH) large chain: gltB (CVS54_01883); glutamate synthase (NADPH) small chain: gltD (CVS54_01884).
L-Threonine <=> Glycine. L-Threonine <=> Glycine + Acetaldehyde (R00751, EC 4.1.2.48). Catalysed by threonine aldolase: ltaE (CVS54_03089).
Glycine <=> L-Serine. 5,10-Methylenetetrahydrofolate + Glycine + H2O <=> Tetrahydrofolate + L-Serine (R00945, EC 2.1.2.1). Catalysed by glycine hydroxymethyltransferase: glyA1 (CVS54_01098).
L-Serine => Pyruvate. L-Serine <=> Pyruvate + Ammonia (R00220, EC 4.3.1.17, 4.3.1.19). Catalysed by L-serine dehydratase: sdaA (CVS54_00806); threonine dehydratase: tdcB.
2-Oxoglutarate <=> L-Glutamate. L-Alanine + 2-Oxoglutarate <=> Pyruvate + L-Glutamate (R00258, EC 2.6.1.2). Catalysed by alanine-synthesizing transaminase: aspC_1 (CVS54_02325), aspC_2 (CVS54_03164).
(S)-1-Pyrroline-5-carboxylate => L-Proline. L-Proline + NAD+ <=> (S)-1-Pyrroline-5-carboxylate + NADH + H+ (R01248, EC 1.5.1.2). Catalysed by pyrroline-5-carboxylate reductase: proC_2.
O-Phospho-L-serine => L-Cysteine. O-Phospho-L-serine + Hydrogen sulfide <=> L-Cysteine + Orthophosphate (R07274, EC 2.5.1.47). Catalysed by cysteine synthase: cysK1, sbnA.
L-Histidinol => L-Histidine. L-Histidinol + 2 NAD+ + H2O <=> L-Histidine + 2 NADH + 2 H+ (R01158, EC 1.1.1.23). Catalysed by histidinol dehydrogenase: hisD.
L-Leucine <=> 4-Methyl-2-oxopentanoate. L-Leucine + 2-Oxoglutarate <=> 4-Methyl-2-oxopentanoate + L-Glutamate (R01090, EC 2.6.1.42). Catalysed by branched-chain amino acid aminotransferase: ilvE.

Modules complete in this genome
Valine/isoleucine biosynthesis, pyruvate => valine / 2-oxobutanoate => isoleucine (M00019)
Serine biosynthesis, glycerate-3P => serine (M00020)
Cysteine biosynthesis, serine => cysteine (M00021)
Shikimate pathway, phosphoenolpyruvate + erythrose-4P => chorismate (M00022)
Histidine biosynthesis, PRPP => histidine (M00026)
Ornithine biosynthesis, glutamate => ornithine (M00028)
Citrate cycle, first carbon oxidation, oxaloacetate => 2-oxoglutarate (M00010)
Glycolysis, core module involving three-carbon compounds (M00002)
PRPP biosynthesis, ribose-5P => PRPP (M00005)
Pentose phosphate pathway, non-oxidative phase, fructose-6P => ribose-5P (M00007)
Proline biosynthesis, glutamate => proline (M00015)
Lysine biosynthesis, succinyl-DAP pathway, aspartate => lysine (M00016)
Methionine biosynthesis, aspartate => homoserine => methionine (M00017)
Threonine biosynthesis, aspartate => homoserine => threonine (M00018)
Isoleucine biosynthesis, threonine => 2-oxobutanoate => isoleucine (M00570)
Leucine biosynthesis, 2-oxoisovalerate => 2-oxoisocaproate (M00432)
Arginine biosynthesis, ornithine => arginine (M00844)
